Peptidoglycan biosynthesis - Clostridium sp. MF28
KEGG pathway clom00550
Organism: Clostridium sp. MF28 (Prokaryotes > Bacteria > Clostridia > Clostridium)
Genes are placed on KEGG's reference pathway by orthology. The organism may not use every step.
Only part of this genome's gene assignments is listed here.
Class: Metabolism > Glycan biosynthesis and metabolism

[Reactions]
* UDP-N-acetyl-3-(1-carboxyvinyl)-D-glucosamine => UDP-N-acetylmuramate. UDP-N-acetylmuramate + NAD+ <=> UDP-N-acetyl-3-(1-carboxyvinyl)-D-glucosamine + NADH + H+ (R03191, EC 1.3.1.98). Catalysed by UDP-N-acetylmuramate dehydrogenase: murB (AXY43_12365).
* UDP-N-acetylmuramoyl-L-alanine => UDP-N-acetylmuramoyl-L-alanyl-D-glutamate. ATP + UDP-N-acetylmuramoyl-L-alanine + D-Glutamate <=> ADP + Orthophosphate + UDP-N-acetylmuramoyl-L-alanyl-D-glutamate (R02783, EC 6.3.2.9). Catalysed by UDP-N-acetylmuramoylalanine--D-glutamate ligase: murD (AXY43_14785).
* UDP-N-acetyl-3-(1-carboxyvinyl)-D-glucosamine => UDP-N-acetylmuramate. UDP-N-acetylmuramate + NADP+ <=> UDP-N-acetyl-3-(1-carboxyvinyl)-D-glucosamine + NADPH + H+ (R03192, EC 1.3.1.98). Catalysed by UDP-N-acetylmuramate dehydrogenase: murB.

[Other genes on the map]
* AXY43_12375: penicillin-binding protein [K05364]
* AXY43_22685: stage V sporulation protein D [K08384]
